Lysine biosynthesis - Bartonella quintana Toulouse
KEGG pathway bqu00300
Organism: Bartonella quintana Toulouse (Prokaryotes > Bacteria > Alphaproteobacteria > Bartonella)
Projected from a reference pathway through KEGG orthologs, so not all of it need apply to this organism.
Class: Metabolism > Amino acid metabolism

Lysine biosynthesis, succinyl-DAP pathway, aspartate => lysine (module M00016, complete in this genome)
Step 1: L-Aspartate => 4-Phospho-L-aspartate. ATP + L-Aspartate <=> ADP + 4-Phospho-L-aspartate (R00480, EC 2.7.2.4). Catalysed by aspartate kinase: lysC (BQ03060).
Step 2: 4-Phospho-L-aspartate => L-Aspartate 4-semialdehyde. L-Aspartate 4-semialdehyde + Orthophosphate + NADP+ <=> 4-Phospho-L-aspartate + NADPH + H+ (R02291, EC 1.2.1.11). Catalysed by aspartate-semialdehyde dehydrogenase: asd (BQ10170).
Step 3: L-Aspartate 4-semialdehyde => (2S,4S)-4-Hydroxy-2,3,4,5-tetrahydrodipicolinate. L-Aspartate 4-semialdehyde + Pyruvate <=> (2S,4S)-4-Hydroxy-2,3,4,5-tetrahydrodipicolinate + H2O (R10147, EC 4.3.3.7). Catalysed by 4-hydroxy-tetrahydrodipicolinate synthase: dapA (BQ04190).
Step 4: (2S,4S)-4-Hydroxy-2,3,4,5-tetrahydrodipicolinate => 2,3,4,5-Tetrahydrodipicolinate. 2,3,4,5-Tetrahydrodipicolinate + NAD+ + H2O <=> (2S,4S)-4-Hydroxy-2,3,4,5-tetrahydrodipicolinate + NADH + H+ (R04198, EC 1.17.1.8). Catalysed by 4-hydroxy-tetrahydrodipicolinate reductase: BQ09810. Alternatively: 2,3,4,5-Tetrahydrodipicolinate + NADP+ + H2O <=> (2S,4S)-4-Hydroxy-2,3,4,5-tetrahydrodipicolinate + NADPH + H+ (R04199, EC 1.17.1.8). Catalysed by 4-hydroxy-tetrahydrodipicolinate reductase: BQ09810.
Step 5: 2,3,4,5-Tetrahydrodipicolinate => N-Succinyl-2-L-amino-6-oxoheptanedioate. Succinyl-CoA + 2,3,4,5-Tetrahydrodipicolinate + H2O <=> CoA + N-Succinyl-2-L-amino-6-oxoheptanedioate (R04365, EC 2.3.1.117). Catalysed by 2,3,4,5-tetrahydropyridine-2,6-dicarboxylate N-succinyltransferase: dapD (BQ00650).
Step 6: N-Succinyl-2-L-amino-6-oxoheptanedioate <=> N-Succinyl-LL-2,6-diaminoheptanedioate. N-Succinyl-LL-2,6-diaminoheptanedioate + 2-Oxoglutarate <=> N-Succinyl-2-L-amino-6-oxoheptanedioate + L-Glutamate (R04475, EC 2.6.1.17). Catalysed by acetylornithine/N-succinyldiaminopimelate aminotransferase: argD (BQ01010).
Step 7: N-Succinyl-LL-2,6-diaminoheptanedioate => LL-2,6-Diaminoheptanedioate. N-Succinyl-LL-2,6-diaminoheptanedioate + H2O <=> Succinate + LL-2,6-Diaminoheptanedioate (R02734, EC 3.5.1.18). Catalysed by succinyl-diaminopimelate desuccinylase: dapE (BQ00460).
Step 8: LL-2,6-Diaminoheptanedioate <=> meso-2,6-Diaminoheptanedioate (R02735, EC 5.1.1.7). Catalysed by diaminopimelate epimerase: dapF (BQ13480).
Step 9: meso-2,6-Diaminoheptanedioate => L-Lysine. meso-2,6-Diaminoheptanedioate <=> L-Lysine + CO2 (R00451, EC 4.1.1.20). Catalysed by diaminopimelate decarboxylase: lysA (BQ13070).

Further reactions
  meso-2,6-Diaminoheptanedioate => UDP-N-acetylmuramoyl-L-alanyl-gamma-D-glutamyl-meso-2,6-diaminopimelate. ATP + UDP-N-acetylmuramoyl-L-alanyl-D-glutamate + meso-2,6-Diaminoheptanedioate <=> ADP + Orthophosphate + UDP-N-acetylmuramoyl-L-alanyl-gamma-D-glutamyl-meso-2,6-diaminopimelate (R02788, EC 6.3.2.13). Catalysed by UDP-N-acetylmuramoyl-L-alanyl-D-glutamate--2,6-diaminopimelate ligase: murE (BQ08910).
  UDP-N-acetylmuramoyl-L-alanyl-gamma-D-glutamyl-meso-2,6-diaminopimelate => UDP-N-acetylmuramoyl-L-alanyl-D-glutamyl-6-carboxy-L-lysyl-D-alanyl-D-alanine. ATP + UDP-N-acetylmuramoyl-L-alanyl-gamma-D-glutamyl-meso-2,6-diaminopimelate + D-Alanyl-D-alanine <=> ADP + Orthophosphate + UDP-N-acetylmuramoyl-L-alanyl-D-glutamyl-6-carboxy-L-lysyl-D-alanyl-D-alanine (R04617, EC 6.3.2.10). Catalysed by UDP-N-acetylmuramoyl-tripeptide--D-alanyl-D-alanine ligase: murF (BQ08900).

Modules complete in this genome
  Lysine biosynthesis, succinyl-DAP pathway, aspartate => lysine (M00016)
